Ligilactobacillus_salivarius_MAG_01__testmultiplegenomes.RAST.fbamodel (TheMEMOLab/SalmonMicrobialGenomeAtlas_SMGA): Phenylalanine, tyrosine and tryptophan biosynthesis
Organism: Ligilactobacillus salivarius
5 reactions and 3 genes.
The model file names no subsystems; reactions are grouped by the subsystem or pathway that their identifiers have in BiGG, VMH, KEGG or MetaCyc, so a group may be only a fragment of its pathway.

- NADP + Shikimate ⇌ NADPH + H+ + 3-Dehydroshikimate in the cytosol_0. Shikimate NADP plus 3 oxidoreductase (EC 1.1.1.25, 1.1.1.282), encoded by Ligilactobacillus_salivarius_MAG_01__testmultiplegenomes.RAST.CDS.98.
- NAD + Shikimate ⇌ NADH + H+ + 3-Dehydroshikimate in the cytosol_0. shikimate:NAD+ 3-oxidoreductase (EC 1.1.1.-, 1.1.1.282), encoded by Ligilactobacillus_salivarius_MAG_01__testmultiplegenomes.RAST.CDS.98.
- NAD + Quinate ⇌ NADH + H+ + 5-Dehydroquinate in the cytosol_0. L quinate NAD plus 3 oxidoreductase (EC 1.1.1.24, 1.1.1.282), encoded by Ligilactobacillus_salivarius_MAG_01__testmultiplegenomes.RAST.CDS.98.
- 5-Dehydroquinate → H2O + 3-Dehydroshikimate in the cytosol_0. 3-Dehydroquinate hydro-lyase (EC 4.2.1.10), encoded by Ligilactobacillus_salivarius_MAG_01__testmultiplegenomes.RAST.CDS.97 or Ligilactobacillus_salivarius_MAG_01__testmultiplegenomes.RAST.CDS.1178.
- NADP + Quinate ⇌ NADPH + H+ + 5-Dehydroquinate in the cytosol_0. L-quinate:NADP+ 3-oxidoreductase (EC 1.1.1.282), encoded by Ligilactobacillus_salivarius_MAG_01__testmultiplegenomes.RAST.CDS.98.